Arginine and proline metabolism in Toxoplasma gondii ME49
Subsystem of model (BioSystemsUM/merlinv4_paper), a genome-scale metabolic model of Toxoplasma gondii ME49. It holds 10 reactions and 6 genes.
The model file names no subsystems; reactions are grouped by the subsystem or pathway that their identifiers have in BiGG, VMH, KEGG or MetaCyc, so a group may be only a fragment of its pathway.

1. ATPC10H12N5O13P3+H2OH2O+L-Glutamine+Bicarbonate=>H++L-Glutamate+Phosphate+ADPC10H12N5O10P2+Carbamoylphosphate (CBPS), EC 6.3.5.5
   H2O H2O_H2O + 2 ATP C10H12N5O13P3_C10H12N5O13P3 + Bicarbonate_CHO3 + L-Glutamine_C5H10N2O3 → Phosphate_HO4P + Carbamoyl phosphate_CH2NO5P + 2 ADP C10H12N5O10P2_C10H12N5O10P2 + 2 H+_H + L-Glutamate_C5H8NO4  (4)
   Genes: TGME49_215260

2. Ornithine+2-Oxoglutarate<=>L-Glutamate5-semialdehyde+L-Glutamate (ORNTA), EC 2.6.1.13
   Ornithine_C5H13N2O2 + 2-Oxoglutarate_C5H4O5 ⇌ L-Glutamate 5-semialdehyde_C5H9NO3 + L-Glutamate_C5H8NO4  (4)
   Genes: TGME49_269110

3. L-Glutamate+2-keto-4-methylthiobutyrate=>2-Oxoglutarate+L-Methionine (UNK3), EC 2.6.1.5, 2.6.1.57
   2-keto-4-methylthiobutyrate_C5H7O3S + L-Glutamate_C5H8NO4 → L-Methionine_C5H11NO2S + 2-Oxoglutarate_C5H4O5  (4)
   Genes: TGME49_248600

4. Lerythro4HydroxyglutamateC5H8NO5+2-Oxoglutarate=>L-Glutamate+4Hydroxy2oxoglutarateC5H4O6 (EHGLAT), EC 2.6.1.23
   L erythro 4 Hydroxyglutamate C5H8NO5_C5H8NO5 + 2-Oxoglutarate_C5H4O5 → 4 Hydroxy 2 oxoglutarate C5H4O6_C5H4O6 + L-Glutamate_C5H8NO4  (4)
   Genes: TGME49_248600

5. L-Glutamate+Acetyl-CoA=>H++CoenzymeA+N-Acetyl-L-glutamate (ACGS), EC 2.3.1.1
   Acetyl-CoA_C23H34N7O17P3S + L-Glutamate_C5H8NO4 → Coenzyme A_C21H32N7O16P3S + N-Acetyl-L-glutamate_C7H9NO5 + H+_H  (4)
   Genes: TGME49_289900

6. H++Nicotinamideadeninedinucleotidephosphate-reduced+1-Pyrroline-5-carboxylate<=>Nicotinamideadeninedinucleotidephosphate+L-Proline (P5CR), EC 1.5.1.2
   Nicotinamide adenine dinucleotide phosphate - reduced_C21H26N7O17P3 + 2 H+_H + 1-Pyrroline-5-carboxylate_C5H6NO2 ⇌ L-Proline_C5H9NO2 + Nicotinamide adenine dinucleotide phosphate_C21H25N7O17P3  (4)
   Genes: TGME49_271610 and TGME49_236070

7. H++1-Pyrroline-5-carboxylate+Nicotinamideadeninedinucleotide-reduced<=>L-Proline+Nicotinamideadeninedinucleotide (P5CRx), EC 1.5.99.8, 1.5.1.2
   Nicotinamide adenine dinucleotide - reduced_C21H27N7O14P2 + 2 H+_H + 1-Pyrroline-5-carboxylate_C5H6NO2 ⇌ L-Proline_C5H9NO2 + Nicotinamide adenine dinucleotide_C21H26N7O14P2  (4)
   Genes: TGME49_271610 and TGME49_236070

8. Trans4HydroxyLprolineC5H9NO3+Nicotinamideadeninedinucleotide<=>L1Pyrroline3hydroxy5carboxylateC5H6NO3+H++Nicotinamideadeninedinucleotide-reduced (HPROx), EC 1.5.1.12, 1.5.1.2
   Nicotinamide adenine dinucleotide_C21H26N7O14P2 + Trans 4 Hydroxy L proline C5H9NO3_C5H9NO3 ⇌ L 1 Pyrroline 3 hydroxy 5 carboxylate C5H6NO3_C5H6NO3 + Nicotinamide adenine dinucleotide - reduced_C21H27N7O14P2 + 2 H+_H  (4)
   Genes: TGME49_271610 and TGME49_236070

9. L1Pyrroline3hydroxy5carboxylateC5H6NO3+H++Nicotinamideadeninedinucleotidephosphate-reduced<=>Nicotinamideadeninedinucleotidephosphate+Trans4HydroxyLprolineC5H9NO3 (HPROb), EC 1.5.1.12, 1.5.1.2
   L 1 Pyrroline 3 hydroxy 5 carboxylate C5H6NO3_C5H6NO3 + Nicotinamide adenine dinucleotide phosphate - reduced_C21H26N7O17P3 + 2 H+_H ⇌ Trans 4 Hydroxy L proline C5H9NO3_C5H9NO3 + Nicotinamide adenine dinucleotide phosphate_C21H25N7O17P3  (4)
   Genes: TGME49_271610 and TGME49_236070

10. L-Tyrosine+2-keto-4-methylthiobutyrate=>3-(4-Hydroxyphenyl)pyruvate+L-Methionine (UNK4)
   L-Tyrosine_C9H11NO3 + 2-keto-4-methylthiobutyrate_C5H7O3S → L-Methionine_C5H11NO2S + 3-(4-Hydroxyphenyl)pyruvate_C9H7O4  (4)
   Genes: TGME49_248600